Cardiolipin Biosynthesis CL(13:0/a-17:0/i-22:0/a-25:0) (SMP0196928, PW198621)

Organism: Homo sapiens
Category: Metabolic

Reactions among these elements
1. Dihydroxyacetone phosphate + NADH => Glycerol 3-phosphate + NAD; catalysed by Glycerol-3-phosphate dehydrogenase [NAD(+)], cytoplasmic (GPD1)

Proteins
Glycerol-3-phosphate dehydrogenase [NAD(+)], cytoplasmic (GPD1, P21695); 1-Acyl-sn-glycerol-3-phosphate acyltransferase epsilon (AGPAT5, Q9NUQ2); Phosphatidate cytidylyltransferase 2 (CDS2, O95674); CDP-diacylglycerol--glycerol-3-phosphate 3-phosphatidyltransferase, mitochondrial (PGS1, Q32NB8); Phosphatidylglycerophosphatase and protein-tyrosine phosphatase 1 (PTPMT1, Q8WUK0); Cardiolipin synthase (CRLS1, Q9UJA2); Glycerol-3-phosphate acyltransferase

Genes in the diagram
GPAM

Metabolites
Anteisoheptadecanoyl-CoA; CDP-DG(i-22:0/a-25:0); Coenzyme A; Cytidine monophosphate; Cytidine triphosphate; Dihydroxyacetone phosphate; Glycerol 3-phosphate; Hydrogen Ion; NAD; NADH; PG(16:0/16:0); Phosphate; Pyrophosphate; Tridecanoyl-CoA; Water

Summary
Cardiolipin (CL) is an important component of the inner mitochondrial membrane where it constitutes about 20% of the total lipid composition. It is essential for the optimal function of numerous enzymes that are involved in mitochondrial energy metabolism (Wikipedia). Cardiolipin biosynthesis occurs mainly in the mitochondria, but there also exists an alternative synthesis route for CDP-diacylglycerol that takes place in the endoplasmic reticulum. This second route may supplement this pathway. All membrane-localized enzymes are coloured dark green in the image. First, dihydroxyacetone phosphate (or glycerone phosphate) from glycolysis is used by the cytosolic enzyme glycerol-3-phosphate dehydrogenase [NAD(+)] to synthesize sn-glycerol 3-phosphate. Second, the mitochondrial outer membrane enzyme glycerol-3-phosphate acyltransferase esterifies an acyl-group to the sn-1 position of sn-glycerol 3-phosphate to form 1-acyl-sn-glycerol 3-phosphate (lysophosphatidic acid or LPA). Third, the enzyme 1-acyl-sn-glycerol-3-phosphate acyltransferase converts LPA into phosphatidic acid (PA or 1,2-diacyl-sn-glycerol 3-phosphate) by esterifying an acyl-group to the sn-2 position of the glycerol backbone. PA is then transferred to the inner mitochondrial membrane to continue cardiolipin synthesis. Fourth, magnesium-dependent phosphatidate cytidylyltransferase catalyzes the conversion of PA into CDP-diacylglycerol. Fifth, CDP-diacylglycerol--glycerol-3-phosphate 3-phosphatidyltransferase synthesizes phosphatidylglycerophosphate (PGP). Sixth, phosphatidylglycerophosphatase and protein-tyrosine phosphatase dephosphorylates PGP to form phosphatidylglycerol (PG). Last, cardiolipin synthase catalyzes the synthesis of cardiolipin by transferring a phosphatidyl group from a second CDP-diacylglycerol to PG. It requires a divalent metal cation cofactor.

References
PMID 16678169, PMID 21173190, PMID 22409430, PMID 16460752, PMID 24549054, PMID 7772607, PMID 14702039, PMID 17974005